One subsystem of EMBL GEMs Corynebacterium variabile DSM 44702, a genome-scale metabolic model of Corynebacterium variabile DSM 44702: 10 reactions and 10 genes.
The model file names no subsystems; reactions are grouped by the subsystem or pathway that their identifiers have in BiGG, VMH, KEGG or MetaCyc, so a group may be only a fragment of its pathway.

1. Oxoglutarate dehydrogenase (dihydrolipoamide S-succinyltransferase), EC 2.3.1.61
   CoA + S Succinyldihydrolipoamide => Succinyl-CoA + Dihydrolipoamide  (cytosol)
   Genes: WP_014009665.1

2. Fumarase, EC 4.2.1.2
   Fumarate + H2O <=> L-Malate  (cytosol)
   Genes: WP_041630091.1

3. Malate dehydrogenase, EC 1.1.1.37
   L-Malate + NAD+ <=> H+ + NADH + Oxaloacetate  (cytosol)
   Genes: WP_014009440.1

4. Citrate synthase, EC 2.3.3.3
   Acetyl-CoA + H2O + Oxaloacetate => Citrate + CoA + H+  (cytosol)
   Genes: WP_014009094.1 or CVA01_RS13790 [WP_014009174_1]

5. Aconitase, EC 4.2.1.3
   Citrate <=> Isocitrate  (cytosol)
   Genes: WP_014009972.1

6. Isocitrate dehydrogenase (NADP), EC 1.1.1.42
   Isocitrate + NADP+ <=> 2-Oxoglutarate + CO2 + NADPH  (cytosol)
   Genes: WP_014010754.1

7. 2 oxoglutarate decarboxylase, EC 4.1.1.71
   2-Oxoglutarate + H+ => CO2 + Succinic semialdehyde  (cytosol)
   Genes: WP_014010369.1

8. Citrate lyase, EC 4.1.3.6
   Citrate => Acetate + Oxaloacetate  (cytosol)
   Genes: CVA01_RS01390 [WP_014010595_1]

9. Malate dehydrogenase (ubiquinone 8 as acceptor)
   L-Malate + Ubiquinone-8 => Oxaloacetate + Ubiquinol-8  (cytosol)
   Genes: WP_014010170.1

10. Malate dehydrogenase (menaquinone 8 as acceptor)
   L-Malate + Menaquinone 8 => Menaquinol 8 + Oxaloacetate  (cytosol)
   Genes: WP_014010170.1

Genes: WP_014009972.1, WP_014009665.1, CVA01_RS01390, WP_014009094.1, CVA01_RS13790, WP_041630091.1, WP_014010754.1, WP_014009440.1, WP_014010170.1, WP_014010369.1

Subsystem: Citric Acid Cycle